One subsystem of AGORA2 Escherichia coli O26 H11 str CVM10030, a genome-scale metabolic model of Escherichia coli O26 H11 str CVM10030, version 2.01: 1136 reactions (part 1 of 6).

reaction | equation | compartment | EC | gene rule | PMID
1,5-Diaminopentane diffusion extracellular to periplasm | 1,5-Diaminopentane [extracellular space] <-> 1,5-Diaminopentane [periplasm] | several | - | - | -
Lysine/Cadaverine antiporter, periplasmatic | 1,5-Diaminopentane [cytosol] + H+ [periplasm] + L-lysine [periplasm] <-> 1,5-Diaminopentane [periplasm] + H+ [cytosol] + L-lysine [cytosol] | several | - | - | -
L-lysine reversible transport via proton symport, periplasmatic | H+ [periplasm] + L-lysine [periplasm] <-> H+ [cytosol] + L-lysine [cytosol] | several | - | - | -
L-lysine transport out via proton antiport (cytoplasm to extracellular), periplasmatic | H+ [periplasm] + L-lysine [cytosol] -> H+ [cytosol] + L-lysine [periplasm] | several | - | - | -
L-lysine diffusion extracellular to periplasm | L-lysine [extracellular space] <-> L-lysine [periplasm] | several | - | - | -
1,5-Diaminopentane (cadaverine) export, periplasmatic | 1,5-Diaminopentane [cytosol] -> 1,5-Diaminopentane [periplasm] | several | - | - | -
1-hydroxy S-ibuprofen-glucuronide diffusion extracellular to periplasm | 1-hydroxy S-ibuprofen-glucuronide [extracellular space] <-> 1-hydroxy S-ibuprofen-glucuronide [periplasm] | several | - | - | -
Glucuronate transport in via proton symport (in),1-hydroxy S-ibuprofen-glucuronide, periplasmatic | 1-hydroxy S-ibuprofen-glucuronide [periplasm] + H+ [periplasm] -> 1-hydroxy S-ibuprofen-glucuronide [cytosol] + H+ [cytosol] | several | - | - | -
beta-glucuronidase reaction product export,1-hydroxy S-ibuprofen, periplasmatic | 1-hydroxy S-ibuprofen [cytosol] -> 1-hydroxy S-ibuprofen [periplasm] | several | - | - | -
1-hydroxy S-ibuprofen diffusion extracellular to periplasm | 1-hydroxy S-ibuprofen [extracellular space] <-> 1-hydroxy S-ibuprofen [periplasm] | several | - | - | -
1-OH-midazolam-glucuronide diffusion extracellular to periplasm | 1-OH-midazolam-glucuronide [extracellular space] <-> 1-OH-midazolam-glucuronide [periplasm] | several | - | - | -
Glucuronate transport in via proton symport 1-OH-midazolam-glucuronide, periplasmatic | 1-OH-midazolam-glucuronide [periplasm] + H+ [periplasm] -> 1-OH-midazolam-glucuronide [cytosol] + H+ [cytosol] | several | - | - | -
beta-glucuronidase reaction product export 1-OH-midazolam, periplasmatic | 1-OH-midazolam [cytosol] -> 1-OH-midazolam [periplasm] | several | - | - | -
1-OH-midazolam diffusion extracellular to periplasm | 1-OH-midazolam [extracellular space] <-> 1-OH-midazolam [periplasm] | several | - | - | -
2-Dehydro-3-deoxy-D-gluconate diffusion extracellular to periplasm | 2-Dehydro-3-deoxy-D-gluconate [extracellular space] <-> 2-Dehydro-3-deoxy-D-gluconate [periplasm] | several | - | - | -
2-dehydro-3-deoxy-D-gluconate transport via proton symport, reversible, periplasmatic | 2-Dehydro-3-deoxy-D-gluconate [periplasm] + H+ [periplasm] <-> 2-Dehydro-3-deoxy-D-gluconate [cytosol] + H+ [cytosol] | several | - | - | -
2-Demethylmenaquinone 8 diffusion extracellular to periplasm | 2-Demethylmenaquinone 8 [extracellular space] <-> 2-Demethylmenaquinone 8 [periplasm] | several | - | - | -
2-Demethylmenaquinone 8 uptake via ABC transporter, periplasmatic | 2-Demethylmenaquinone 8 [periplasm] + ATP [cytosol] + H2O [cytosol] -> 2-Demethylmenaquinone 8 [cytosol] + ADP [cytosol] + H+ [cytosol] + phosphate [cytosol] | several | - | - | -
2-hydroxy-atorvastatin-acyl-glucuronide diffusion extracellular to periplasm | 2-hydroxy-atorvastatin-acyl-glucuronide [extracellular space] <-> 2-hydroxy-atorvastatin-acyl-glucuronide [periplasm] | several | - | - | -
Glucuronate transport in via proton symport 2-hydroxy-atorvastatin-acyl-glucuronide, periplasmatic | 2-hydroxy-atorvastatin-acyl-glucuronide [periplasm] + H+ [periplasm] -> 2-hydroxy-atorvastatin-acyl-glucuronide [cytosol] + H+ [cytosol] | several | - | - | -
beta-glucuronidase reaction product export 2-hydroxy-atorvastatin-acid / ortho-hydroxy-atorvastatin acid, periplasmatic | 2-hydroxy-atorvastatin-acid / ortho-hydroxy-atorvastatin acid [cytosol] -> 2-hydroxy-atorvastatin-acid / ortho-hydroxy-atorvastatin acid [periplasm] | several | - | - | -
2-hydroxy-atorvastatin-acid / ortho-hydroxy-atorvastatin acid diffusion extracellular to periplasm | 2-hydroxy-atorvastatin-acid / ortho-hydroxy-atorvastatin acid [extracellular space] <-> 2-hydroxy-atorvastatin-acid / ortho-hydroxy-atorvastatin acid [periplasm] | several | - | - | -
2-hydroxy-atorvastatin-lactone-glucuronide diffusion extracellular to periplasm | 2-hydroxy-atorvastatin-lactone-glucuronide [extracellular space] <-> 2-hydroxy-atorvastatin-lactone-glucuronide [periplasm] | several | - | - | -
Glucuronate transport in via proton symport 2-hydroxy-atorvastatin-lactone-glucuronide, periplasmatic | 2-hydroxy-atorvastatin-lactone-glucuronide [periplasm] + H+ [periplasm] -> 2-hydroxy-atorvastatin-lactone-glucuronide [cytosol] + H+ [cytosol] | several | - | - | -
beta-glucuronidase reaction product export 2-hydroxy-atorvastatin-lactone / ortho-hydroxy-atorvastatin lactone, periplasmatic | 2-hydroxy-atorvastatin-lactone / ortho-hydroxy-atorvastatin lactone [cytosol] -> 2-hydroxy-atorvastatin-lactone / ortho-hydroxy-atorvastatin lactone [periplasm] | several | - | - | -
2-hydroxy-atorvastatin-lactone / ortho-hydroxy-atorvastatin lactone diffusion extracellular to periplasm | 2-hydroxy-atorvastatin-lactone / ortho-hydroxy-atorvastatin lactone [extracellular space] <-> 2-hydroxy-atorvastatin-lactone / ortho-hydroxy-atorvastatin lactone [periplasm] | several | - | - | -
2-hydroxy S-ibuprofen-glucuronide diffusion extracellular to periplasm | 2-hydroxy S-ibuprofen-glucuronide [extracellular space] <-> 2-hydroxy S-ibuprofen-glucuronide [periplasm] | several | - | - | -
Glucuronate transport in via proton symport (in),2-hydroxy S-ibuprofen-glucuronide, periplasmatic | 2-hydroxy S-ibuprofen-glucuronide [periplasm] + H+ [periplasm] -> 2-hydroxy S-ibuprofen-glucuronide [cytosol] + H+ [cytosol] | several | - | - | -
beta-glucuronidase reaction product export,2-hydroxy-S-ibuprofen, periplasmatic | 2-hydroxy-S-ibuprofen [cytosol] -> 2-hydroxy-S-ibuprofen [periplasm] | several | - | - | -
2-hydroxy-S-ibuprofen diffusion extracellular to periplasm | 2-hydroxy-S-ibuprofen [extracellular space] <-> 2-hydroxy-S-ibuprofen [periplasm] | several | - | - | -
2-Oxobutanoate diffusion extracellular to periplasm | 2-Oxobutanoate [extracellular space] <-> 2-Oxobutanoate [periplasm] | several | - | - | -
2-Oxobutanoate transport via proton symport, reversible, periplasmatic | 2-Oxobutanoate [periplasm] + H+ [periplasm] <-> 2-Oxobutanoate [cytosol] + H+ [cytosol] | several | - | - | -
2-Hydroxy Carbamazepine Glucuronide diffusion extracellular to periplasm | 2-Hydroxy Carbamazepine Glucuronide [extracellular space] <-> 2-Hydroxy Carbamazepine Glucuronide [periplasm] | several | - | - | -
Glucuronate transport in via proton symport 2-Hydroxy Carbamazepine Glucuronide, periplasmatic | 2-Hydroxy Carbamazepine Glucuronide [periplasm] + H+ [periplasm] -> 2-Hydroxy Carbamazepine Glucuronide [cytosol] + H+ [cytosol] | several | - | - | -
beta-glucuronidase reaction product export 2-Hydroxycarbamazepine, periplasmatic | 2-Hydroxycarbamazepine [cytosol] -> 2-Hydroxycarbamazepine [periplasm] | several | - | - | -
2-Hydroxycarbamazepine diffusion extracellular to periplasm | 2-Hydroxycarbamazepine [extracellular space] <-> 2-Hydroxycarbamazepine [periplasm] | several | - | - | -
2-Hydroxymetronidazole Glucuronide diffusion extracellular to periplasm | 2-Hydroxymetronidazole Glucuronide [extracellular space] <-> 2-Hydroxymetronidazole Glucuronide [periplasm] | several | - | - | -
Glucuronate transport in via proton symport 2-Hydroxymetronidazole Glucuronide, periplasmatic | 2-Hydroxymetronidazole Glucuronide [periplasm] + H+ [periplasm] -> 2-Hydroxymetronidazole Glucuronide [cytosol] + H+ [cytosol] | several | - | - | -
beta-glucuronidase reaction product export 2-Hydroxymetronidazole, periplasmatic | 2-Hydroxymetronidazole [cytosol] -> 2-Hydroxymetronidazole [periplasm] | several | - | - | -
2-Hydroxymetronidazole diffusion extracellular to periplasm | 2-Hydroxymetronidazole [extracellular space] <-> 2-Hydroxymetronidazole [periplasm] | several | - | - | -
(3,4-dihydroxyphenyl)acetate diffusion extracellular to periplasm | (3,4-dihydroxyphenyl)acetate [extracellular space] <-> (3,4-dihydroxyphenyl)acetate [periplasm] | several | - | - | -
(3,4-dihydroxyphenyl)acetate transport in via proton symport reversible, periplasmatic | (3,4-dihydroxyphenyl)acetate [periplasm] + H+ [periplasm] <-> (3,4-dihydroxyphenyl)acetate [cytosol] + H+ [cytosol] | several | - | - | -
L-dopa diffusion extracellular to periplasm | L-dopa [extracellular space] <-> L-dopa [periplasm] | several | - | - | -
L-Dopa/Dopamine antiport, periplasmatic | L-dopa [periplasm] + Dopamine [cytosol] <-> L-dopa [cytosol] + Dopamine [periplasm] | several | - | - | -
Dopamine diffusion extracellular to periplasm | Dopamine [extracellular space] <-> Dopamine [periplasm] | several | - | - | -
3-hydroxy S-ibuprofen-glucuronide diffusion extracellular to periplasm | 3-hydroxy S-ibuprofen-glucuronide [extracellular space] <-> 3-hydroxy S-ibuprofen-glucuronide [periplasm] | several | - | - | -
Glucuronate transport in via proton symport (in),3-hydroxy S-ibuprofen-glucuronide, periplasmatic | 3-hydroxy S-ibuprofen-glucuronide [periplasm] + H+ [periplasm] -> 3-hydroxy S-ibuprofen-glucuronide [cytosol] + H+ [cytosol] | several | - | - | -
beta-glucuronidase reaction product export,3-hydroxy S-ibuprofen, periplasmatic | 3-hydroxy S-ibuprofen [cytosol] -> 3-hydroxy S-ibuprofen [periplasm] | several | - | - | -
3-hydroxy S-ibuprofen diffusion extracellular to periplasm | 3-hydroxy S-ibuprofen [extracellular space] <-> 3-hydroxy S-ibuprofen [periplasm] | several | - | - | -
3-Hydroxyphenylacetate diffusion extracellular to periplasm | 3-Hydroxyphenylacetate [extracellular space] <-> 3-Hydroxyphenylacetate [periplasm] | several | - | - | -
3-Hydroxyphenylacetate transport in via proton symport reversible, periplasmatic | 3-Hydroxyphenylacetate [periplasm] + H+ [periplasm] <-> 3-Hydroxyphenylacetate [cytosol] + H+ [cytosol] | several | - | - | -
beta-glucuronidase reaction product export 3-methoxy-acetaminophen, periplasmatic | 3-methoxy-acetaminophen [cytosol] -> 3-methoxy-acetaminophen [periplasm] | several | - | - | -
3-methoxy-acetaminophen diffusion extracellular to periplasm | 3-methoxy-acetaminophen [extracellular space] <-> 3-methoxy-acetaminophen [periplasm] | several | - | - | -
3-Hydroxy Carbamazepine Glucuronide diffusion extracellular to periplasm | 3-Hydroxy Carbamazepine Glucuronide [extracellular space] <-> 3-Hydroxy Carbamazepine Glucuronide [periplasm] | several | - | - | -
Glucuronate transport in via proton symport 3-Hydroxy Carbamazepine Glucuronide, periplasmatic | 3-Hydroxy Carbamazepine Glucuronide [periplasm] + H+ [periplasm] -> 3-Hydroxy Carbamazepine Glucuronide [cytosol] + H+ [cytosol] | several | - | - | -
beta-glucuronidase reaction product export 3-Hydroxycarbamazepine, periplasmatic | 3-Hydroxycarbamazepine [cytosol] -> 3-Hydroxycarbamazepine [periplasm] | several | - | - | -
3-Hydroxycarbamazepine diffusion extracellular to periplasm | 3-Hydroxycarbamazepine [extracellular space] <-> 3-Hydroxycarbamazepine [periplasm] | several | - | - | -
3-Hydroxydesloratadine Glucuronide diffusion extracellular to periplasm | 3-Hydroxydesloratadine Glucuronide [extracellular space] <-> 3-Hydroxydesloratadine Glucuronide [periplasm] | several | - | - | -
Glucuronate transport in via proton symport 3-Hydroxydesloratadine Glucuronide, periplasmatic | 3-Hydroxydesloratadine Glucuronide [periplasm] + H+ [periplasm] -> 3-Hydroxydesloratadine Glucuronide [cytosol] + H+ [cytosol] | several | - | - | -
beta-glucuronidase reaction product export 3-Hydroxydesloratadine, periplasmatic | 3-Hydroxydesloratadine [cytosol] -> 3-Hydroxydesloratadine [periplasm] | several | - | - | -
3-Hydroxydesloratadine diffusion extracellular to periplasm | 3-Hydroxydesloratadine [extracellular space] <-> 3-Hydroxydesloratadine [periplasm] | several | - | - | -
3-Hydroxy N-Desethylamiodarone Glucuronide (3-Hydroxy_MDEA_Glc) (M15) diffusion extracellular to periplasm | 3-Hydroxy N-Desethylamiodarone Glucuronide (3-Hydroxy_MDEA_Glc) (M15) [extracellular space] <-> 3-Hydroxy N-Desethylamiodarone Glucuronide (3-Hydroxy_MDEA_Glc) (M15) [periplasm] | several | - | - | -
Glucuronate transport in via proton symport 3-Hydroxy N-Desethylamiodarone Glucuronide (3-Hydroxy_MDEA_Glc) (M15), periplasmatic | 3-Hydroxy N-Desethylamiodarone Glucuronide (3-Hydroxy_MDEA_Glc) (M15) [periplasm] + H+ [periplasm] -> 3-Hydroxy N-Desethylamiodarone Glucuronide (3-Hydroxy_MDEA_Glc) (M15) [cytosol] + H+ [cytosol] | several | - | - | -
beta-glucuronidase reaction product export 3-Hydroxy N-Desethylamiodarone (3-Hydroxy_MDEA) (M8), periplasmatic | 3-Hydroxy N-Desethylamiodarone (3-Hydroxy_MDEA) (M8) [cytosol] -> 3-Hydroxy N-Desethylamiodarone (3-Hydroxy_MDEA) (M8) [periplasm] | several | - | - | -
3-Hydroxy N-Desethylamiodarone (3-Hydroxy_MDEA) (M8) diffusion extracellular to periplasm | 3-Hydroxy N-Desethylamiodarone (3-Hydroxy_MDEA) (M8) [extracellular space] <-> 3-Hydroxy N-Desethylamiodarone (3-Hydroxy_MDEA) (M8) [periplasm] | several | - | - | -
3-Hydroxymorphinan O-Glucuronide diffusion extracellular to periplasm | 3-Hydroxymorphinan O-Glucuronide [extracellular space] <-> 3-Hydroxymorphinan O-Glucuronide [periplasm] | several | - | - | -
Glucuronate transport in via proton symport 3-Hydroxymorphinan O-Glucuronide, periplasmatic | 3-Hydroxymorphinan O-Glucuronide [periplasm] + H+ [periplasm] -> 3-Hydroxymorphinan O-Glucuronide [cytosol] + H+ [cytosol] | several | - | - | -
beta-glucuronidase reaction product export 3-Hydroxymorphinan, periplasmatic | 3-Hydroxymorphinan [cytosol] -> 3-Hydroxymorphinan [periplasm] | several | - | - | -
3-Hydroxymorphinan diffusion extracellular to periplasm | 3-Hydroxymorphinan [extracellular space] <-> 3-Hydroxymorphinan [periplasm] | several | - | - | -
4-Aminobutanoate diffusion extracellular to periplasm | 4-Aminobutanoate [extracellular space] <-> 4-Aminobutanoate [periplasm] | several | - | - | -
4-aminobutyrate reversible transport in via proton symport, irreversible, periplasmatic | 4-Aminobutanoate [periplasm] + H+ [periplasm] -> 4-Aminobutanoate [cytosol] + H+ [cytosol] | several | - | - | -
4-aminobutyrate/glutamate antiport, periplasmatic | 4-Aminobutanoate [cytosol] + L-glutamate [periplasm] <-> 4-Aminobutanoate [periplasm] + L-glutamate [cytosol] | several | - | - | -
4-Aminobenzoate diffusion extracellular to periplasm | 4-Aminobenzoate [extracellular space] <-> 4-Aminobenzoate [periplasm] | several | - | - | -
4-aminobenzoic acid transport via proton symport, periplasmatic | 4-Aminobenzoate [periplasm] + H+ [periplasm] -> 4-Aminobenzoate [cytosol] + H+ [cytosol] | several | - | - | -
4-Dehydroxytempol 1-O-Glucuronide diffusion extracellular to periplasm | 4-Dehydroxytempol 1-O-Glucuronide [extracellular space] <-> 4-Dehydroxytempol 1-O-Glucuronide [periplasm] | several | - | - | -
Glucuronate transport in via proton symport 4-Dehydroxytempol 1-O-Glucuronide, periplasmatic | 4-Dehydroxytempol 1-O-Glucuronide [periplasm] + H+ [periplasm] -> 4-Dehydroxytempol 1-O-Glucuronide [cytosol] + H+ [cytosol] | several | - | - | -
beta-glucuronidase reaction product export 4-Dehydroxytempol, periplasmatic | 4-Dehydroxytempol [cytosol] -> 4-Dehydroxytempol [periplasm] | several | - | - | -
4-Dehydroxytempol diffusion extracellular to periplasm | 4-Dehydroxytempol [extracellular space] <-> 4-Dehydroxytempol [periplasm] | several | - | - | -
4-OH-midazolam-glucuronide diffusion extracellular to periplasm | 4-OH-midazolam-glucuronide [extracellular space] <-> 4-OH-midazolam-glucuronide [periplasm] | several | - | - | -
Glucuronate transport in via proton symport 4-OH-midazolam-glucuronide, periplasmatic | 4-OH-midazolam-glucuronide [periplasm] + H+ [periplasm] -> 4-OH-midazolam-glucuronide [cytosol] + H+ [cytosol] | several | - | - | -
beta-glucuronidase reaction product export 4-OH-midazolam, periplasmatic | 4-OH-midazolam [cytosol] -> 4-OH-midazolam [periplasm] | several | - | - | -
4-OH-midazolam diffusion extracellular to periplasm | 4-OH-midazolam [extracellular space] <-> 4-OH-midazolam [periplasm] | several | - | - | -
4-Hydroxydiclofenac Glucuronide diffusion extracellular to periplasm | 4-Hydroxydiclofenac Glucuronide [extracellular space] <-> 4-Hydroxydiclofenac Glucuronide [periplasm] | several | - | - | -
Glucuronate transport in via proton symport 4-Hydroxydiclofenac Glucuronide, periplasmatic | 4-Hydroxydiclofenac Glucuronide [periplasm] + H+ [periplasm] -> 4-Hydroxydiclofenac Glucuronide [cytosol] + H+ [cytosol] | several | - | - | -
beta-glucuronidase reaction product export 4-Hydroxydiclofenac, periplasmatic | 4-Hydroxydiclofenac [cytosol] -> 4-Hydroxydiclofenac [periplasm] | several | - | - | -
4-Hydroxydiclofenac diffusion extracellular to periplasm | 4-Hydroxydiclofenac [extracellular space] <-> 4-Hydroxydiclofenac [periplasm] | several | - | - | -
4-Hydroxybenzyl Ketoprofen Glucuronide diffusion extracellular to periplasm | 4-Hydroxybenzyl Ketoprofen Glucuronide [extracellular space] <-> 4-Hydroxybenzyl Ketoprofen Glucuronide [periplasm] | several | - | - | -
Glucuronate transport in via proton symport 4-Hydroxybenzyl Ketoprofen Glucuronide, periplasmatic | 4-Hydroxybenzyl Ketoprofen Glucuronide [periplasm] + H+ [periplasm] -> 4-Hydroxybenzyl Ketoprofen Glucuronide [cytosol] + H+ [cytosol] | several | - | - | -
beta-glucuronidase reaction product export 4-Hydroxybenzyl Ketoprofen, periplasmatic | 4-Hydroxybenzyl Ketoprofen [cytosol] -> 4-Hydroxybenzyl Ketoprofen [periplasm] | several | - | - | -
4-Hydroxybenzyl Ketoprofen diffusion extracellular to periplasm | 4-Hydroxybenzyl Ketoprofen [extracellular space] <-> 4-Hydroxybenzyl Ketoprofen [periplasm] | several | - | - | -
4-Hydroxy Levamisole Glucuronide diffusion extracellular to periplasm | 4-Hydroxy Levamisole Glucuronide [extracellular space] <-> 4-Hydroxy Levamisole Glucuronide [periplasm] | several | - | - | -
Glucuronate transport in via proton symport 4-Hydroxy Levamisole Glucuronide, periplasmatic | 4-Hydroxy Levamisole Glucuronide [periplasm] + H+ [periplasm] -> 4-Hydroxy Levamisole Glucuronide [cytosol] + H+ [cytosol] | several | - | - | -
beta-glucuronidase reaction product export 4-Hydroxy Levamisole (M1), periplasmatic | 4-Hydroxy Levamisole (M1) [cytosol] -> 4-Hydroxy Levamisole (M1) [periplasm] | several | - | - | -
4-Hydroxy Levamisole (M1) diffusion extracellular to periplasm | 4-Hydroxy Levamisole (M1) [extracellular space] <-> 4-Hydroxy Levamisole (M1) [periplasm] | several | - | - | -
4-Hydroxymethamphetamine Glucuronide diffusion extracellular to periplasm | 4-Hydroxymethamphetamine Glucuronide [extracellular space] <-> 4-Hydroxymethamphetamine Glucuronide [periplasm] | several | - | - | -
Glucuronate transport in via proton symport 4-Hydroxymethamphetamine Glucuronide, periplasmatic | 4-Hydroxymethamphetamine Glucuronide [periplasm] + H+ [periplasm] -> 4-Hydroxymethamphetamine Glucuronide [cytosol] + H+ [cytosol] | several | - | - | -
beta-glucuronidase reaction product export 4-Hydroxymethamphetamine, periplasmatic | 4-Hydroxymethamphetamine [cytosol] -> 4-Hydroxymethamphetamine [periplasm] | several | - | - | -
4-Hydroxymethamphetamine diffusion extracellular to periplasm | 4-Hydroxymethamphetamine [extracellular space] <-> 4-Hydroxymethamphetamine [periplasm] | several | - | - | -
4-Hydroxypropranolol Glucuronide diffusion extracellular to periplasm | 4-Hydroxypropranolol Glucuronide [extracellular space] <-> 4-Hydroxypropranolol Glucuronide [periplasm] | several | - | - | -
Glucuronate transport in via proton symport 4-Hydroxypropranolol Glucuronide, periplasmatic | 4-Hydroxypropranolol Glucuronide [periplasm] + H+ [periplasm] -> 4-Hydroxypropranolol Glucuronide [cytosol] + H+ [cytosol] | several | - | - | -
beta-glucuronidase reaction product export 4-Hydroxypropanolol, periplasmatic | 4-Hydroxypropanolol [cytosol] -> 4-Hydroxypropanolol [periplasm] | several | - | - | -
4-Hydroxypropanolol diffusion extracellular to periplasm | 4-Hydroxypropanolol [extracellular space] <-> 4-Hydroxypropanolol [periplasm] | several | - | - | -
4-Hydroxy Triazolam Glucuronide diffusion extracellular to periplasm | 4-Hydroxy Triazolam Glucuronide [extracellular space] <-> 4-Hydroxy Triazolam Glucuronide [periplasm] | several | - | - | -
Glucuronate transport in via proton symport 4-Hydroxy Triazolam Glucuronide, periplasmatic | 4-Hydroxy Triazolam Glucuronide [periplasm] + H+ [periplasm] -> 4-Hydroxy Triazolam Glucuronide [cytosol] + H+ [cytosol] | several | - | - | -
beta-glucuronidase reaction product export 4-Hydroxytriazolam, periplasmatic | 4-Hydroxytriazolam [cytosol] -> 4-Hydroxytriazolam [periplasm] | several | - | - | -
4-Hydroxytriazolam diffusion extracellular to periplasm | 4-Hydroxytriazolam [extracellular space] <-> 4-Hydroxytriazolam [periplasm] | several | - | - | -
4-Hydroxyvoriconazole Glucuronide diffusion extracellular to periplasm | 4-Hydroxyvoriconazole Glucuronide [extracellular space] <-> 4-Hydroxyvoriconazole Glucuronide [periplasm] | several | - | - | -
Glucuronate transport in via proton symport 4-Hydroxyvoriconazole Glucuronide, periplasmatic | 4-Hydroxyvoriconazole Glucuronide [periplasm] + H+ [periplasm] -> 4-Hydroxyvoriconazole Glucuronide [cytosol] + H+ [cytosol] | several | - | - | -
beta-glucuronidase reaction product export 4-Hydroxyvoriconazole, periplasmatic | 4-Hydroxyvoriconazole [cytosol] -> 4-Hydroxyvoriconazole [periplasm] | several | - | - | -
4-Hydroxyvoriconazole diffusion extracellular to periplasm | 4-Hydroxyvoriconazole [extracellular space] <-> 4-Hydroxyvoriconazole [periplasm] | several | - | - | -
5-Fluorouracil diffusion extracellular to periplasm | 5-Fluorouracil [extracellular space] <-> 5-Fluorouracil [periplasm] | several | - | - | -
5-Fluorouracil transport via Faciliated Diffusion, periplasmatic | 5-Fluorouracil [periplasm] <-> 5-Fluorouracil [cytosol] | several | - | - | -
5-Methyltetrahydrofolate diffusion extracellular to periplasm | 5-Methyltetrahydrofolate [extracellular space] <-> 5-Methyltetrahydrofolate [periplasm] | several | - | - | -
5-hydroxy-fluvastatin-glucuronide diffusion extracellular to periplasm | 5-hydroxy-fluvastatin-glucuronide [extracellular space] <-> 5-hydroxy-fluvastatin-glucuronide [periplasm] | several | - | - | -
Glucuronate transport in via proton symport 5-hydroxy-fluvastatin-glucuronide, periplasmatic | 5-hydroxy-fluvastatin-glucuronide [periplasm] + H+ [periplasm] -> 5-hydroxy-fluvastatin-glucuronide [cytosol] + H+ [cytosol] | several | - | - | -
beta-glucuronidase reaction product export 5-hydroxy-fluvastatin, periplasmatic | 5-hydroxy-fluvastatin [cytosol] -> 5-hydroxy-fluvastatin [periplasm] | several | - | - | -
5-hydroxy-fluvastatin diffusion extracellular to periplasm | 5-hydroxy-fluvastatin [extracellular space] <-> 5-hydroxy-fluvastatin [periplasm] | several | - | - | -
5-Hydroxy-Sulfapyridine-O-Glucuronide diffusion extracellular to periplasm | 5-Hydroxy-Sulfapyridine-O-Glucuronide [extracellular space] <-> 5-Hydroxy-Sulfapyridine-O-Glucuronide [periplasm] | several | - | - | -
Glucuronate transport in via proton symport 5-Hydroxy-Sulfapyridine-O-Glucuronide, periplasmatic | 5-Hydroxy-Sulfapyridine-O-Glucuronide [periplasm] + H+ [periplasm] -> 5-Hydroxy-Sulfapyridine-O-Glucuronide [cytosol] + H+ [cytosol] | several | - | - | -
beta-glucuronidase reaction product export 5-Hydroxy-Sulfapyridine, periplasmatic | 5-Hydroxy-Sulfapyridine [cytosol] -> 5-Hydroxy-Sulfapyridine [periplasm] | several | - | - | -
5-Hydroxy-Sulfapyridine diffusion extracellular to periplasm | 5-Hydroxy-Sulfapyridine [extracellular space] <-> 5-Hydroxy-Sulfapyridine [periplasm] | several | - | - | -
6-beta-OH-gliclazide-glucuronide diffusion extracellular to periplasm | 6-beta-OH-gliclazide-glucuronide [extracellular space] <-> 6-beta-OH-gliclazide-glucuronide [periplasm] | several | - | - | -
Glucuronate transport in via proton symport 6-beta-OH-gliclazide-glucuronide, periplasmatic | 6-beta-OH-gliclazide-glucuronide [periplasm] + H+ [periplasm] -> 6-beta-OH-gliclazide-glucuronide [cytosol] + H+ [cytosol] | several | - | - | -
beta-glucuronidase reaction product export 6-beta-OH-gliclazide, periplasmatic | 6-beta-OH-gliclazide [cytosol] -> 6-beta-OH-gliclazide [periplasm] | several | - | - | -
6-beta-OH-gliclazide diffusion extracellular to periplasm | 6-beta-OH-gliclazide [extracellular space] <-> 6-beta-OH-gliclazide [periplasm] | several | - | - | -
6-hydroxy-fluvastatin-glucuronide diffusion extracellular to periplasm | 6-hydroxy-fluvastatin-glucuronide [extracellular space] <-> 6-hydroxy-fluvastatin-glucuronide [periplasm] | several | - | - | -
Glucuronate transport in via proton symport 6-hydroxy-fluvastatin-glucuronide, periplasmatic | 6-hydroxy-fluvastatin-glucuronide [periplasm] + H+ [periplasm] -> 6-hydroxy-fluvastatin-glucuronide [cytosol] + H+ [cytosol] | several | - | - | -
beta-glucuronidase reaction product export 6-hydroxy-fluvastatin, periplasmatic | 6-hydroxy-fluvastatin [cytosol] -> 6-hydroxy-fluvastatin [periplasm] | several | - | - | -
6-hydroxy-fluvastatin diffusion extracellular to periplasm | 6-hydroxy-fluvastatin [extracellular space] <-> 6-hydroxy-fluvastatin [periplasm] | several | - | - | -
7-Aminoclonazepam diffusion extracellular to periplasm | 7-Aminoclonazepam [extracellular space] <-> 7-Aminoclonazepam [periplasm] | several | - | - | -
7-beta-OH-gliclazide-glucuronide diffusion extracellular to periplasm | 7-beta-OH-gliclazide-glucuronide [extracellular space] <-> 7-beta-OH-gliclazide-glucuronide [periplasm] | several | - | - | -
Glucuronate transport in via proton symport (in),7-beta-OH-gliclazide-glucuronide, periplasmatic | 7-beta-OH-gliclazide-glucuronide [periplasm] + H+ [periplasm] -> 7-beta-OH-gliclazide-glucuronide [cytosol] + H+ [cytosol] | several | - | - | -
beta-glucuronidase reaction product export,7-beta-OH-gliclazide, periplasmatic | 7-beta-OH-gliclazide [cytosol] -> 7-beta-OH-gliclazide [periplasm] | several | - | - | -
7-beta-OH-gliclazide diffusion extracellular to periplasm | 7-beta-OH-gliclazide [extracellular space] <-> 7-beta-OH-gliclazide [periplasm] | several | - | - | -
7-Dehydrochenodeoxycholate diffusion extracellular to periplasm | 7-Dehydrochenodeoxycholate [extracellular space] <-> 7-Dehydrochenodeoxycholate [periplasm] | several | - | - | -
3alpha,12alpha-Dihydroxy-7-oxo-5beta-cholanate diffusion extracellular to periplasm | 3alpha,12alpha-Dihydroxy-7-oxo-5beta-cholanate [extracellular space] <-> 3alpha,12alpha-Dihydroxy-7-oxo-5beta-cholanate [periplasm] | several | - | - | -
Bile acid transport, 7-Dehydrocholate, periplasmatic | 3alpha,12alpha-Dihydroxy-7-oxo-5beta-cholanate [periplasm] + H+ [periplasm] <-> 3alpha,12alpha-Dihydroxy-7-oxo-5beta-cholanate [cytosol] + H+ [cytosol] | several | - | - | -
7-hydroxy-Efavirenz Glucuronide diffusion extracellular to periplasm | 7-hydroxy-Efavirenz Glucuronide [extracellular space] <-> 7-hydroxy-Efavirenz Glucuronide [periplasm] | several | - | - | -
Glucuronate transport in via proton symport 7-hydroxy-Efavirenz Glucuronide, periplasmatic | 7-hydroxy-Efavirenz Glucuronide [periplasm] + H+ [periplasm] -> 7-hydroxy-Efavirenz Glucuronide [cytosol] + H+ [cytosol] | several | - | - | -
beta-glucuronidase reaction product export 7-hydroxy-Efavirenz, periplasmatic | 7-hydroxy-Efavirenz [cytosol] -> 7-hydroxy-Efavirenz [periplasm] | several | - | - | -
7-hydroxy-Efavirenz diffusion extracellular to periplasm | 7-hydroxy-Efavirenz [extracellular space] <-> 7-hydroxy-Efavirenz [periplasm] | several | - | - | -
8,14-Dihydroxyefavirenz Glucuronide diffusion extracellular to periplasm | 8,14-Dihydroxyefavirenz Glucuronide [extracellular space] <-> 8,14-Dihydroxyefavirenz Glucuronide [periplasm] | several | - | - | -
Glucuronate transport in via proton symport 8 14-Dihydroxyefavirenz Glucuronide, periplasmatic | 8,14-Dihydroxyefavirenz Glucuronide [periplasm] + H+ [periplasm] -> 8,14-Dihydroxyefavirenz Glucuronide [cytosol] + H+ [cytosol] | several | - | - | -
beta-glucuronidase reaction product export 8 14-Dihydroxyefavirenz, periplasmatic | 8,14-Dihydroxyefavirenz [cytosol] -> 8,14-Dihydroxyefavirenz [periplasm] | several | - | - | -
8,14-Dihydroxyefavirenz diffusion extracellular to periplasm | 8,14-Dihydroxyefavirenz [extracellular space] <-> 8,14-Dihydroxyefavirenz [periplasm] | several | - | - | -
8-hydroxy-Efavirenz Glucuronide diffusion extracellular to periplasm | 8-hydroxy-Efavirenz Glucuronide [extracellular space] <-> 8-hydroxy-Efavirenz Glucuronide [periplasm] | several | - | - | -
Glucuronate transport in via proton symport 8-hydroxy-Efavirenz Glucuronide, periplasmatic | 8-hydroxy-Efavirenz Glucuronide [periplasm] + H+ [periplasm] -> 8-hydroxy-Efavirenz Glucuronide [cytosol] + H+ [cytosol] | several | - | - | -
beta-glucuronidase reaction product export 8-hydroxy-Efavirenz, periplasmatic | 8-hydroxy-Efavirenz [cytosol] -> 8-hydroxy-Efavirenz [periplasm] | several | - | - | -
8-hydroxy-Efavirenz diffusion extracellular to periplasm | 8-hydroxy-Efavirenz [extracellular space] <-> 8-hydroxy-Efavirenz [periplasm] | several | - | - | -
acetaldehyde diffusion extracellular to periplasm | Acetaldehyde [extracellular space] <-> Acetaldehyde [periplasm] | several | - | - | -
Acetaldehyde Reversible Transport, periplasmatic | Acetaldehyde [periplasm] <-> Acetaldehyde [cytosol] | several | - | - | -
N-acetyl-D-glucosamine diffusion extracellular to periplasm | N-acetyl-D-glucosamine [extracellular space] <-> N-acetyl-D-glucosamine [periplasm] | several | - | - | -
N-Acetyl-D-glucosamine transport via PEP:Pyr PTS, periplasmatic | N-acetyl-D-glucosamine [periplasm] + Phosphoenolpyruvate [cytosol] -> N-acetyl-D-glucosamine 6-phosphate(2-) [cytosol] + Pyruvate [cytosol] | several | - | - | -
Acetaminophen glucuronide diffusion extracellular to periplasm | Acetaminophen glucuronide [extracellular space] <-> Acetaminophen glucuronide [periplasm] | several | - | - | -
Glucuronate transport in via proton symport Acetaminophen glucuronide, periplasmatic | Acetaminophen glucuronide [periplasm] + H+ [periplasm] -> Acetaminophen glucuronide [cytosol] + H+ [cytosol] | several | - | - | -
Acetaminophen Glucuronide diffusion extracellular to periplasm | Acetaminophen Glucuronide [extracellular space] <-> Acetaminophen Glucuronide [periplasm] | several | - | - | -
Glucuronate transport in via proton symport Acetaminophen Glucuronide, periplasmatic | Acetaminophen Glucuronide [periplasm] + H+ [periplasm] -> Acetaminophen Glucuronide [cytosol] + H+ [cytosol] | several | - | - | -
beta-glucuronidase reaction product export Acetaminophen, periplasmatic | acetaminophen/ paracetamol [cytosol] -> acetaminophen/ paracetamol [periplasm] | several | - | - | -
acetaminophen/ paracetamol diffusion extracellular to periplasm | acetaminophen/ paracetamol [extracellular space] <-> acetaminophen/ paracetamol [periplasm] | several | - | - | -
Acetyl 4-Aminobenzoylglycine Glucuronide diffusion extracellular to periplasm | Acetyl 4-Aminobenzoylglycine Glucuronide [extracellular space] <-> Acetyl 4-Aminobenzoylglycine Glucuronide [periplasm] | several | - | - | -
Glucuronate transport in via proton symport Acetyl 4-Aminobenzoylglycine Glucuronide, periplasmatic | Acetyl 4-Aminobenzoylglycine Glucuronide [periplasm] + H+ [periplasm] -> Acetyl 4-Aminobenzoylglycine Glucuronide [cytosol] + H+ [cytosol] | several | - | - | -
beta-glucuronidase reaction product export Acetyl 4-Aminobenzoylglycine, periplasmatic | Acetyl 4-Aminobenzoylglycine [cytosol] -> Acetyl 4-Aminobenzoylglycine [periplasm] | several | - | - | -
Acetyl 4-Aminobenzoylglycine diffusion extracellular to periplasm | Acetyl 4-Aminobenzoylglycine [extracellular space] <-> Acetyl 4-Aminobenzoylglycine [periplasm] | several | - | - | -
acetate diffusion extracellular to periplasm | Acetate [extracellular space] <-> Acetate [periplasm] | several | - | - | -
acetate transporter, periplasmatic | Acetate [periplasm] <-> Acetate [cytosol] | several | - | - | -
Adenine diffusion extracellular to periplasm | Adenine [extracellular space] <-> Adenine [periplasm] | several | - | - | -
adenine transport in via proton symport, reversible, periplasmatic | Adenine [periplasm] + H+ [periplasm] <-> Adenine [cytosol] + H+ [cytosol] | several | - | - | -
Adenosine diffusion extracellular to periplasm | Adenosine [extracellular space] <-> Adenosine [periplasm] | several | - | - | -
Adenosine Transport Cnt3, periplasmatic | Adenosine [periplasm] + H+ [periplasm] <-> Adenosine [cytosol] + H+ [cytosol] | several | - | - | -
Adenosylcobalamin diffusion extracellular to periplasm | Adenosylcobalamin [extracellular space] <-> Adenosylcobalamin [periplasm] | several | - | - | -
Adenosylcobalamin transport via ABC system, periplasmatic | Adenosylcobalamin [periplasm] + ATP [cytosol] + H2O [cytosol] -> Adenosylcobalamin [cytosol] + ADP [cytosol] + H+ [cytosol] + phosphate [cytosol] | several | - | - | -
Release of B12 by SIMPle Diffusion, periplasmatic | Adenosylcobalamin [cytosol] -> Adenosylcobalamin [periplasm] | several | - | - | -
2-Oxoglutarate diffusion extracellular to periplasm | 2-Oxoglutarate [extracellular space] <-> 2-Oxoglutarate [periplasm] | several | - | - | -
2-oxoglutarate reversible transport via symport, periplasmatic | 2-Oxoglutarate [periplasm] + H+ [periplasm] <-> 2-Oxoglutarate [cytosol] + H+ [cytosol] | several | - | - | -
L-alanyl-L-aspartate diffusion extracellular to periplasm | L-alanyl-L-aspartate [extracellular space] <-> L-alanyl-L-aspartate [periplasm] | several | - | - | -
L-alanyl-L-aspartate transport via ABC system, periplasmatic | L-alanyl-L-aspartate [periplasm] + ATP [cytosol] + H2O [cytosol] -> ADP [cytosol] + L-alanyl-L-aspartate [cytosol] + H+ [cytosol] + phosphate [cytosol] | several | - | - | -

Subsystem: Transport, periplasmatic